2702.329 (emmamglass/bacterialvaginosis_interactions): One carbon pool by folate
Organism: Gardnerella vaginalis
14 reactions and 10 genes.
The model file names no subsystems; reactions are grouped by the subsystem or pathway that their identifiers have in BiGG, VMH, KEGG or MetaCyc, so a group may be only a fragment of its pathway.
Identifiers like lpil:LIP_0154 are KEGG genes, often of other species, which seem to stand in for this genome's matching genes.

1. 5-Formyltetrahydrofolate Cyclo-Ligase (rxn32228_c), EC 6.3.3.2
   5-Formyltetrahydrofolate + ATP → ADP + Phosphate + 5-10-Methenyltetrahydrofolate  (cytosol)
   Genes: lpil:LIP_0154

2. Methenyltetrahydrofolate Cyclohydrolase (rxn35246_c), EC 3.5.4.9
   H+ + 10-Formyltetrahydrofolate ⇌ 5-10-Methenyltetrahydrofolate + H2O  (cytosol)
   Genes: gvg:HMPREF0421_20985

3. Methylenetetrahydrofolate Dehydrogenase (Nadp+) (rxn32777_c), EC 1.5.1.5
   NADPH + 5-10-Methenyltetrahydrofolate ⇌ NADP + 5-10-Methylenetetrahydrofolate  (cytosol)
   Genes: gvg:HMPREF0421_20985

4. 5-Methyltetrahydrofolate:Nad+ Oxidoreductase (rxn35346_c), EC 1.5.1.20
   5-10-Methylenetetrahydrofolate + NADH + H+ ⇌ 5-Methyltetrahydrofolate + NAD  (cytosol)
   Genes: gvh:HMPREF9231_0818 or gvg:HMPREF0421_20745

5. 5,10-methylenetetrahydrofolate reductase (FADH)-(NADP) (rxn31870_c), EC 1.5.1.20
   NADPH + H+ + 5-10-Methylenetetrahydrofolate ⇌ NADP + 5-Methyltetrahydrofolate  (cytosol)
   Genes: gvh:HMPREF9231_0818 or gvg:HMPREF0421_20745

6. N2-Formyl-N1-(5-phospho-D-ribosyl)glycinamide formyltransferase (rxn35343_c), EC 2.1.2.2
   2 H+ + Tetrahydrofolate + N-Formyl-GAR ⇌ H2O + 5-10-Methenyltetrahydrofolate + GAR  (cytosol)
   Genes: gvh:HMPREF9231_0696

7. 10-Formyltetrahydrofolate:L-methionyl-tRNA N-formyltransferase (rxn30128_c), EC 2.1.2.9
   10-Formyltetrahydrofolate + L-Methionyl-tRNA ⇌ Tetrahydrofolate + N-Formylmethionyl-tRNA + H+  (cytosol)
   Genes: tmr:Tmar_0918 or thep:DYI95_004580 or gvh:HMPREF9231_0777

8. 5,6,7,8-Tetrahydrofolate:Nadp+ Oxidoreductase (rxn12649_c), EC 1.5.1.3
   Folate + 2 NADPH + 2 H+ ⇌ 2 NADP + Tetrahydrofolate  (cytosol)
   Genes: gvg:HMPREF0421_20548

9. 5,6,7,8-tetrahydrofolate:NADP+ oxidoreductase (rxn30104_c), EC 1.5.1.3
   NADP + Tetrahydrofolate ⇌ NADPH + H+ + Dihydrofolate  (cytosol)
   Genes: gvg:HMPREF0421_20548

10. Dihydrofolate:NAD+ oxidoreductase (rxn01601_c), EC 1.5.1.3
   NAD + Dihydrofolate ⇌ NADH + H+ + Folate  (cytosol)
   Genes: gvg:HMPREF0421_20548

11. 5,6,7,8-Tetrahydrofolate:NAD+ oxidoreductase (rxn14120_c), EC 1.5.1.3
   2 NAD + Tetrahydrofolate ⇌ 2 NADH + 2 H+ + Folate  (cytosol)
   Genes: gvg:HMPREF0421_20548

12. Dihydrofolate:NADP+ oxidoreductase (rxn01602_c), EC 1.5.1.3
   NADP + Dihydrofolate ⇌ NADPH + H+ + Folate  (cytosol)
   Genes: gvg:HMPREF0421_20548

13. 5,6,7,8-Tetrahydrofolate:NAD+ oxidoreductase (rxn32434_c), EC 1.5.1.3
   NADH + H+ + Dihydrofolate ⇌ NAD + Tetrahydrofolate  (cytosol)
   Genes: gvg:HMPREF0421_20548

14. Formate--Tetrahydrofolate Ligase (rxn31923_c), EC 6.3.4.3
   ATP + Formate + Tetrahydrofolate ⇌ ADP + Phosphate + 10-Formyltetrahydrofolate  (cytosol)
   Genes: gvg:HMPREF0421_20275

Genes: gvh:HMPREF9231_0818, gvg:HMPREF0421_20745, tmr:Tmar_0918, thep:DYI95_004580, gvh:HMPREF9231_0777, gvg:HMPREF0421_20985, lpil:LIP_0154, gvg:HMPREF0421_20548, gvg:HMPREF0421_20275, gvh:HMPREF9231_0696